Lysine biosynthesis in Shewanella oneidensis MR-1
Subsystem of Luo2022 - iLJ1162-genome-scale metabolic network Shewanella oneidensis MR-1 (matthew169169/aivc), a genome-scale metabolic model of Shewanella oneidensis MR-1. It holds 14 reactions and 9 genes.
The model file names no subsystems; reactions are grouped by the subsystem or pathway that their identifiers have in BiGG, VMH, KEGG or MetaCyc, so a group may be only a fragment of its pathway.

1. L-2-Aminoadipate-6-semialdehyde:NAD(P)+ 6-oxidoreductase, EC 1.2.1.31
   ATP + L-2-Aminoadipate -> PPi + alpha-Aminoadipoyl-C6-AMP  (cytosol)
   Genes: G_SO_1744 Closed in the default model.

2. 2,3,4,5-Tetrahydrodipicolinate:NADP+ oxidoreductase, EC 1.3.1.26
   NADPH + H+ + (2S,4S)-4-Hydroxy-2,3,4,5-tetrahydrodipicolinate -> H2O + NADP + tetrahydrodipicolinate  (cytosol)
   Genes: G_SO_1140

3. 2,3,4,5-Tetrahydrodipicolinate:NAD+ oxidoreductase, EC 1.3.1.26
   NAD + tetrahydrodipicolinate -> NADH + H+ + Dihydrodipicolinate  (cytosol)
   Genes: G_SO_1140

4. (reversible), EC 1.3.1.26
   NADH + H+ + Dihydrodipicolinate -> NAD + tetrahydrodipicolinate  (cytosol)
   Genes: G_SO_1140

5. Succinyl CoA 2 3 4 5 tetrahydropyridine 2 6 dicarboxylate N succinyltransferase, EC 2.3.1.117
   H2O + Succinyl-CoA + tetrahydrodipicolinate -> CoA + N-Succinyl-L-2-amino-6-oxopimelate  (cytosol)
   Genes: G_SO_1625

6. N_Succinyl_L_2_6_diaminoheptanedioate_2_oxoglutarate_amino_transferase_c0 (reversible), EC 2.6.1.17
   L-Glutamate + N-Succinyl-L-2-amino-6-oxopimelate -> 2-Oxoglutarate + N-Succinyl-L-2,6-diaminopimelate  (cytosol)
   Genes: G_SO_0617

7. N Succinyl L 2 6 diaminoheptanedioate 2 oxoglutarate amino transferase, EC 2.6.1.17
   2-Oxoglutarate + N-Succinyl-L-2,6-diaminopimelate -> L-Glutamate + N-Succinyl-L-2-amino-6-oxopimelate  (cytosol)
   Genes: G_SO_0617

8. N-Succinyl-LL-2,6-diaminoheptanedioate amidohydrolase, EC 3.5.1.18
   H2O + N-Succinyl-L-2,6-diaminopimelate -> Succinate + LL-2,6-Diaminopimelate  (cytosol)
   Genes: G_SO_2471

9. LL-2,6-Diaminoheptanedioate 2-epimerase, EC 5.1.1.7
   LL-2,6-Diaminopimelate -> meso-2,6-Diaminopimelate  (cytosol)
   Genes: G_SO_4308

10. meso 2 6 diaminoheptanedioate carboxy lyase L lysine forming, EC 4.1.1.20
   H+ + meso-2,6-Diaminopimelate -> CO2 + L-Lysine  (cytosol)
   Genes: G_SO_4309

11. (reversible), EC 5.1.1.7
   meso-2,6-Diaminopimelate -> LL-2,6-Diaminopimelate  (cytosol)
   Genes: G_SO_4308

12. UDP N acetylmuramoyl L alanyl D glutamate L meso 2 6 diaminoheptanedioate gamma ligase ADP forming, EC 6.3.2.13
   ATP + meso-2,6-Diaminopimelate + UDP-N-acetylmuramoyl-L-alanyl-D-glutamate -> ADP + Phosphate + H+ + UDP-N-acetylmuramoyl-L-alanyl-D-gamma-glutamyl-meso-2-6-diaminopimelate  (cytosol)
   Genes: G_SO_4224

13. UDP N acetylmuramoyl L alanyl D glutamyl meso 2 6 diaminoheptanedioate D alanyl D alanine ligaseADP forming, EC 6.3.2.10
   ATP + Ala-Ala + UDP-N-acetylmuramoyl-L-alanyl-D-gamma-glutamyl-meso-2-6-diaminopimelate -> ADP + Phosphate + H+ + UDP-N-acetylmuramoyl-L-alanyl-D-glutamyl-6-carboxy-L-lysyl-D-alanyl- D-alanine  (cytosol)
   Genes: G_SO_4223

14. rxn03012, EC 3.5.99.-
   L-2-Amino-6-oxopimelate -> H2O + H+ + tetrahydrodipicolinate  (cytosol)
   Genes: unknown gene

Genes: G_SO_4309, G_SO_2471, G_SO_4308, G_SO_4224, G_SO_1744, G_SO_1140, G_SO_1625, G_SO_0617, G_SO_4223